tetrapyrrole biosynthesis I (from glutamate) in Rhodopirellula europaea 6C
Subsystem of Rhodopirellula_europaea_6C_1 (AuReMe/HoloInteract), a genome-scale metabolic model of Rhodopirellula europaea 6C. It holds 6 reactions and 7 genes.
The model file names no subsystems; reactions are grouped by the subsystem or pathway that their identifiers have in BiGG, VMH, KEGG or MetaCyc, so a group may be only a fragment of its pathway.

- a tRNAglu + L-glutamate + ATP -> an L-glutamyl-[tRNAGlu] + diphosphate + AMP in the cytosol. Glutamate--tRNA ligase, encoded by (BSI__Clin_U_DA1__k141_163122_19) or (BSI__Clin_U_DA1__k141_95184_156).
- an L-glutamyl-[tRNAGlu] + NADPH + H+ -> (S)-4-amino-5-oxopentanoate + NADP+ + a tRNAglu in the cytosol. GLUTRNAREDUCT-RXN, encoded by BSI__Clin_U_DA1__k141_54043_26.
- (S)-4-amino-5-oxopentanoate -> 5-aminolevulinate in the cytosol. (S)-4-Amino-5-oxopentanoate 4,5-aminomutase, encoded by BSI__Clin_U_DA1__k141_44837_29.
- 2 5-aminolevulinate -> H+ + 2 H2O + porphobilinogen in the cytosol. 5-Aminolevulinate hydro-lyase(adding 5-aminolevulinate and, encoded by BSI__Clin_U_DA1__k141_133205_75.
- 4 porphobilinogen + H2O -> preuroporphyrinogen + 4 ammonium in the cytosol. Porphobilinogen ammonia-lyase (polymerizing), encoded by BSI__Clin_U_DA1__k141_44837_28.
- preuroporphyrinogen -> uroporphyrinogen-III + H2O in the cytosol. Hydroxymethylbilane hydro-lyase(cyclizing), encoded by BSI__Clin_U_DA1__k141_44837_102.